Brucella (asaldivar93/cobra): Reactions with no subsystem (part 5 of 6)
Organism: an organism or community that the file does not name
1112 reactions and 2629 genes.

705. _ACSERLY_RXN
   O-Acetyl-L-serine + Hydrogen sulfide → L-Cysteine + Acetate + PROTON  (cytosol)
   Genes: AT4G14880 or AT2G43750 or AT3G59760 or G-16008 or G-58359 or EG10193 or EG10192

706. _CYSTEINE__TRNA_LIGASE_RXN
   TRNA(Cys) + L-Cysteine + ATP ⇌ L-Cysteinyl-tRNA(Cys) + Diphosphate + AMP  (cytosol)
   Genes: EG10196

707. _RXN_12588
   Unsulfurated-Sulfur-Acceptors + L-Cysteine → L-Alanine + S-sulfanyl-[sulfur acceptor]  (cytosol)
   Genes: G6906 or G3O-29283 or BSU29590 or HS01304 or G7325

708. _RXN_10085
   Succinyl-CoA + 4-Methyl-3-oxoadipate → Succinate + 4-methyl-3-ketoadipyl-CoA  (cytosol)

709. _RXN_10086
   4-methyl-3-ketoadipyl-CoA + Coenzyme A → (2S)-methylsuccinyl-CoA + Acetyl-CoA  (cytosol)

710. _3_OXOADIPATE_COA_TRANSFERASE_RXN
   Succinyl-CoA + 3-Oxoadipate → Succinate + 3-Oxoadipyl-CoA  (cytosol)
   Genes: G-2291 or G-2290

711. _RXN0_2044
   (3S)-3-Hydroxyadipyl-CoA + Nicotinamide adenine dinucleotide ⇌ PROTON + 3-Oxoadipyl-CoA + Nicotinamide adenine dinucleotide - reduced  (cytosol)
   Genes: G6716

712. _RXN_2425
   (E)-3,4-dehydroadipoyl-CoA + H2O ⇌ (3S)-3-Hydroxyadipyl-CoA  (cytosol)
   Genes: G-12264

713. _PHOSPHASERSYN_RXN
   CDP-diacylglycerol(2-) + L-Serine ⇌ CMP + Phosphatidylserine + PROTON  (cytosol)
   Genes: G-9858 or G-11081 or EG10781

714. _PHOSPHASERDECARB_RXN
   Phosphatidylserine + PROTON ⇌ L-1-PHOSPHATIDYL-ETHANOLAMINE + CO2  (cytosol)
   Genes: HS01985 or AT5G57190 or AT4G25970 or AT4G16700 or EG10775

715. _RXN_12195
   H2O + CTP → PROTON + Phosphate + CDP  (cytosol)
   Genes: HS06064 or G-15527

716. _CDPREDUCT_RXN
   CDP + Reduced thioredoxin → DCDP + Oxidized thioredoxin + H2O  (cytosol)
   Genes: G-12120 or G-12124 or G-12125 or HS10398 or HS09541 or AT3G23580 or AT2G21790 or YER070W or YGR180C or YJL026W or EG10661 or EG10660

717. _1848_RXN
   3'-Phosphoadenylyl sulfate + Reduced thioredoxin ⇌ Adenosine 3',5'-bisphosphate + Oxidized thioredoxin + 2 PROTON + Sulfite  (cytosol)
   Genes: YPR167C or EG10189

718. _325_BISPHOSPHATE_NUCLEOTIDASE_RXN
   Adenosine 3',5'-bisphosphate + H2O → Phosphate + AMP  (cytosol)
   Genes: EG10043

719. _THIOREDOXIN_REDUCT_NADPH_RXN
   Oxidized thioredoxin + Nicotinamide adenine dinucleotide phosphate - reduced + PROTON → Reduced thioredoxin + Nicotinamide adenine dinucleotide phosphate  (cytosol)
   Genes: G-195 or G-11627 or EG11032

720. _UDPREDUCT_RXN
   UDP + Reduced thioredoxin → DUDP + Oxidized thioredoxin + H2O  (cytosol)
   Genes: HS10398 or HS09541 or AT3G23580 or AT2G21790 or YER070W or YGR180C or YJL026W or EG10661 or EG10660

721. _ADPREDUCT_RXN
   ADP + Reduced thioredoxin → DADP + Oxidized thioredoxin + H2O  (cytosol)
   Genes: HS10398 or HS09541 or AT3G23580 or AT2G21790 or YER070W or YGR180C or YJL026W or EG10661 or EG10660

722. _RXN0_747
   ADP + Reduced-NrdH-Proteins ⇌ DADP + Oxidized-NrdH-Proteins + H2O  (cytosol)
   Genes: G-10550 or G-10551 or EG12381 or EG20257

723. _RXN0_748
   GDP + Reduced-NrdH-Proteins ⇌ DGDP + Oxidized-NrdH-Proteins + H2O  (cytosol)
   Genes: G-10550 or G-10551 or EG12381 or EG20257

724. _GDPREDUCT_RXN
   GDP + Reduced thioredoxin → DGDP + Oxidized thioredoxin + H2O  (cytosol)
   Genes: HS10398 or HS09541 or AT3G23580 or AT2G21790 or YER070W or YGR180C or YJL026W or EG10661 or EG10660

725. _SULFITE_REDUCT_RXN
   3 Nicotinamide adenine dinucleotide phosphate - reduced + 5 PROTON + Sulfite ⇌ Hydrogen sulfide + 3 Nicotinamide adenine dinucleotide phosphate + 3 H2O  (cytosol)
   Genes: YJR137C or YFR030W or EG10190 or EG10191

726. _CDPKIN_RXN
   CDP + ATP → CTP + ADP  (cytosol)
   Genes: HS04463 or HS00300 or AT4G09320 or YKL067W or EG10650 or EG10032

727. _BM_RNA
   4.13333e-05 ATP + 6.75257e-05 UTP + 6.78765e-05 CTP + 8.75243e-05 GTP → RNA  (cytosol)

728. _RXN_11832
   ATP + CMP ⇌ ADP + CDP  (cytosol)
   Genes: G-180 or HS08663 or AT5G26667 or YKL024C or EG11265

729. _FRUCTOSE_6_PHOSPHATE_PHOSPHOKETOLASE_RXN
   Phosphate + Beta-D-Fructose 6-phosphate → H2O + D-Erythrose 4-phosphate + Acetyl phosphate  (cytosol)
   Genes: G-9716 or G-9717 or G-9941

730. _MANNPISOM_RXN
   Beta-D-Fructose 6-phosphate ⇌ D-mannopyranose 6-phosphate  (cytosol)
   Genes: G-10181 or G-10182 or G-58750 or EG10566

731. _PHOSMANMUT_RXN
   D-mannopyranose 6-phosphate ⇌ 1-O-phosphono-alpha-D-mannopyranose  (cytosol)
   Genes: G-151 or G-10180 or AT2G45790 or G-43921 or EG10162

732. _27713_RXN
   PROTON + 1-O-phosphono-alpha-D-mannopyranose + GTP ⇌ GDP-D-mannose + Diphosphate  (cytosol)
   Genes: AT2G39770 or G-10182 or G-10184 or G-10181 or EG10161

733. _GDPMANDEHYDRA_RXN
   GDP-D-mannose → GDP-4-dehydro-6-deoxy-D-mannose + H2O  (cytosol)
   Genes: AT3G51160 or G-9848 or G-9852 or G-10340 or G-10345 or G-43700 or EG11787

734. _GDP_6_DEOXY_D_TALOSE_4_DEHYDROGENASE_RXN
   GDP-4-dehydro-6-deoxy-D-mannose + Nicotinamide adenine dinucleotide - reduced + PROTON ⇌ GDP-6-deoxy-D-talose + Nicotinamide adenine dinucleotide  (cytosol)
   Genes: G-10341

735. _GDP_4_DEHYDRO_D_RHAMNOSE_REDUCTASE_RXN
   GDP-4-dehydro-6-deoxy-D-mannose + Nicotinamide adenine dinucleotide - reduced + PROTON ⇌ GDP-6-deoxy-D-mannose + Nicotinamide adenine dinucleotide  (cytosol)
   Genes: G-9851 or G-9853

736. _FCLEPIM_RXN
   GDP-4-dehydro-6-deoxy-D-mannose ⇌ GDP-4-dehydro-beta-L-fucose  (cytosol)
   Genes: AT1G73250 or EG11788

737. _FCLREDUCT_RXN
   GDP-4-dehydro-beta-L-fucose + Nicotinamide adenine dinucleotide phosphate - reduced + PROTON ⇌ GDP-beta-L-fucose + Nicotinamide adenine dinucleotide phosphate  (cytosol)
   Genes: AT1G73250 or EG11788

738. _BM_Carbohydrates
   2e-06 GDP-D-mannose + 0.000448 Glycogen + 2.6e-05 Sucrose → Carbohydrates  (cytosol)

739. _MANNKIN_RXN
   D-Mannose + ATP ⇌ D-mannopyranose 6-phosphate + ADP + PROTON  (cytosol)
   Genes: G-9868 or EG11288

740. _SUCROSE_PHOSPHATE_SYNTHASE_RXN
   UDPglucose + Beta-D-Fructose 6-phosphate → 6-O-Phosphonosucrose + UDP + PROTON  (cytosol)
   Genes: G-17675 or G-17674 or G-17673

741. _SUCROSE_PHOSPHATASE_RXN
   6-O-Phosphonosucrose + H2O → Sucrose + Phosphate  (cytosol)
   Genes: G-17676 or G-17673

742. _SUCROSE_PHOSPHORYLASE_RXN
   Sucrose + Phosphate → Beta-D-fructose + 1-O-phosphono-alpha-D-glucopyranose  (cytosol)
   Genes: G-9706 or G-9707

743. _FRUCTOKINASE_RXN
   Beta-D-fructose + ATP → PROTON + Beta-D-Fructose 6-phosphate + ADP  (cytosol)
   Genes: G-9681 or G-9695 or G-9704 or AT4G29130 or G-9868 or G-9932 or EG11288

744. _GLUCOSAMINE_6_P_DEAMIN_RXN
   2-amino-2-deoxy-6-O-phosphono-alpha-D-glucopyranose + H2O ⇌ Beta-D-Fructose 6-phosphate + Ammonia  (cytosol)
   Genes: G-9983 or G-10030 or G-14623 or EG10633

745. _SORBDEG_PWY
   D-Sorbitol 6-phosphate + Nicotinamide adenine dinucleotide ⇌ Beta-D-Fructose 6-phosphate + Nicotinamide adenine dinucleotide - reduced + PROTON  (cytosol)
   Genes: G-134 or G-9972 or EG10971

746. _PHOSPHOGLUCMUT_RXN
   1-O-phosphono-alpha-D-glucopyranose ⇌ D-Glucose 6-phosphate  (cytosol)
   Genes: EG12144 or G185E-7330 or G-43921 or G-12038 or YKL127W or YMR105C or AT5G51820 or HS09924 or HS01335 or G-4642 or G-4541 or G-1241 or G-80688

747. _GLU6PDEHYDROG_RXN
   D-Glucose 6-phosphate + Nicotinamide adenine dinucleotide phosphate → 6-phospho-D-glucono-1,5-lactone + Nicotinamide adenine dinucleotide phosphate - reduced + PROTON  (cytosol)
   Genes: G-9944 or YNL241C or HS08467 or G-3206 or EG11221

748. _6PGLUCONOLACT_RXN
   6-phospho-D-glucono-1,5-lactone + H2O → PROTON + 6-Phospho-D-gluconate  (cytosol)
   Genes: AT5G24400 or HS05370 or HS00614 or G6397

749. _RXN_3341
   6-Phospho-D-gluconate + Nicotinamide adenine dinucleotide → D-Ribulose 5-phosphate + CO2 + Nicotinamide adenine dinucleotide - reduced  (cytosol)
   Genes: G-3221 or G-9942

750. _RIBULP3EPIM_RXN
   D-Xylulose 5-phosphate ⇌ D-Ribulose 5-phosphate  (cytosol)
   Genes: G-394 or G-164 or G-7583 or M004

751. _DARAB5PISOM_RXN
   D-Ribulose 5-phosphate ⇌ D-Arabinose 5-phosphate  (cytosol)
   Genes: AT3G54690 or EG10973 or G7662

752. _RXN_16804
   D-Arabinose 5-phosphate ⇌ 5-O-phosphonato-D-arabinofuranose  (cytosol)

753. _DIOHBUTANONEPSYN_RXN
   D-Ribulose 5-phosphate → PROTON + Formate + 3,4-dihydroxy-2-butanone 4-phosphate  (cytosol)
   Genes: G-11172 or G-11178 or AT5G64300 or EG10465

754. _LUMAZINESYN_RXN
   4-(1-D-Ribitylamino)-5-aminouracil + 3,4-dihydroxy-2-butanone 4-phosphate → 6,7-Dimethyl-8-(1-D-ribityl)lumazine + PROTON + Phosphate + 2 H2O  (cytosol)
   Genes: YOL143C or G-11173 or G-11176 or AT2G44050 or EG11322

755. _RIBOFLAVIN_SYN_RXN
   2 6,7-Dimethyl-8-(1-D-ribityl)lumazine + PROTON → 4-(1-D-Ribitylamino)-5-aminouracil + Riboflavin  (cytosol)
   Genes: YBR256C or G-11171 or G-11175 or AT2G20690 or EG11406

756. _RIBOFLAVINKIN_RXN
   Riboflavin + ATP ⇌ FMN + ADP + PROTON  (cytosol)
   Genes: YDR236C or G-11174 or AT4G21470 or HS05938 or EG11079

757. _FADSYN_RXN
   FMN + ATP + PROTON ⇌ Flavin adenine dinucleotide oxidized + Diphosphate  (cytosol)
   Genes: YDL045C or G-11174 or AT4G21470 or HS08520 or G-12754 or EG11079

758. _FMNREDUCT_RXN
   FMN + Nicotinamide adenine dinucleotide - reduced + 2 PROTON ⇌ Reduced FMN + Nicotinamide adenine dinucleotide  (cytosol)
   Genes: G-10077 or G-14969 or EG10334

759. _PGLUCONDEHYDRAT_RXN
   6-Phospho-D-gluconate → 2-Dehydro-3-deoxy-D-gluconate 6-phosphate + H2O  (cytosol)
   Genes: EG10257

760. _KDPGALDOL_RXN
   2-Dehydro-3-deoxy-D-gluconate 6-phosphate → Glyceraldehyde 3-phosphate + Pyruvate  (cytosol)
   Genes: G-3765 or G-3788 or G-12014 or G-17632 or G-44178 or EG10256

761. _RXN_9952
   6-Phospho-D-gluconate + Nicotinamide adenine dinucleotide phosphate → D-Ribulose 5-phosphate + CO2 + Nicotinamide adenine dinucleotide phosphate - reduced  (cytosol)
   Genes: G-5301 or HS06949 or EG10411

762. _GLUCOSE_1_PHOSPHAT_RXN
   H2O + 1-O-phosphono-alpha-D-glucopyranose → Phosphate + D-Glucose  (cytosol)
   Genes: EG10033 or EG11850

763. _GLUCOKIN_RXN
   D-Glucose + ATP → D-Glucose 6-phosphate + ADP + PROTON  (cytosol)
   Genes: G-4481 or G-4581 or HS02935 or YCL040W or G-14845 or G-4621 or HS08136 or HS08399 or HS08548 or G-9868 or AT2G19860 or AT4G29130 or EG12957

764. _RXN_21092
   CPD0-1027 + Phosphate ⇌ Amylotriose + 1-O-phosphono-alpha-D-glucopyranose  (cytosol)
   Genes: EG10560

765. _GLUC1PADENYLTRANS_RXN
   PROTON + 1-O-phosphono-alpha-D-glucopyranose + ATP → ADPglucose + Diphosphate  (cytosol)
   Genes: G-1243 or G-1242 or G-1302 or G-1301 or GIO2-1211 or GIO2-230 or G185E-5383 or G-55148 or EG10379

766. _GLYCOGENSYN_RXN
   ADPglucose ⇌ 1,4-alpha-D-glucan + ADP  (cytosol)
   Genes: G-1321 or G-1322 or GIO2-1735 or AT5G24300 or EG10377

767. _GLYCOGEN_BRANCH_RXN
   1,4-alpha-D-glucan → Glycogen  (cytosol)
   Genes: EG10378

768. _GLYCOPHOSPHORYL_RXN
   Glycogen + Phosphate → CPD0-971 + 1-O-phosphono-alpha-D-glucopyranose  (cytosol)
   Genes: YPR160W or G-14902 or HS02178 or HS02099 or HS00949 or EG10380 Closed in the default model.

769. _RXN0_5146
   CPD0-971 + H2O → Maltotetraose + CPD0-1027  (cytosol)
   Genes: EG10381

770. _RXN_9024
   CPD0-1027 + H2O → D-Glucose  (cytosol)
   Genes: YIL099W

771. _RXN_9025
   CPD0-1027 + Phosphate → 1-O-phosphono-alpha-D-glucopyranose  (cytosol)
   Genes: YPR160W or HS02178 or HS02099 or HS00949

772. _GALACTURIDYLYLTRANS_RXN
   UDPglucose + Alpha-D-Galactose 1-phosphate ⇌ HSCJRCZFDFQWRP-ABVWGUQPSA-L + 1-O-phosphono-alpha-D-glucopyranose  (cytosol)
   Genes: G-12067 or HS06274 or EG10366

773. _UDPGLUCEPIM_RXN
   HSCJRCZFDFQWRP-ABVWGUQPSA-L ⇌ UDPglucose  (cytosol)
   Genes: G-4662 or AT1G12780 or BSU38860 or HS04117 or G-43852 or G-43853 or G185E-7913 or EG10362

774. _GLUC1PURIDYLTRANS_RXN
   1-O-phosphono-alpha-D-glucopyranose + UTP + PROTON ⇌ UDPglucose + Diphosphate  (cytosol)
   Genes: G-146 or AT3G03250 or BSU35670 or G-8664 or HS10006 or MGI:2183447 or AT5G52560 or YKL035W or G-12068 or AT2G35020 or G-43855 or G-44003 or G-44701 or EG11319

775. _UGD_RXN
   UDPglucose + 2 Nicotinamide adenine dinucleotide + H2O ⇌ 2 Nicotinamide adenine dinucleotide - reduced + 3 PROTON + UDP-D-glucuronate  (cytosol)
   Genes: G-8608 or MGI:1306785 or G-17652 or G-44002 or BSU35580 or G7091

776. _UDP_GLUCURONATE_4_EPIMERASE_RXN
   UDP-D-glucuronate ⇌ UDPgalacturonate  (cytosol)
   Genes: AT2G45310 or G-17651

777. _RXN0_5182
   Maltotetraose + Phosphate → Amylotriose + 1-O-phosphono-alpha-D-glucopyranose  (cytosol)
   Genes: EG10560

778. _RXN0_5183
   Amylotriose + H2O → Maltose + D-Glucose  (cytosol)
   Genes: EG10565

779. _AMYLOMALT_RXN
   Amylotriose + Maltose → Maltotetraose + D-Glucose  (cytosol)
   Genes: AT5G64860 or G-1591 or AT2G40840 or EG10561

780. _RXN_12193
   Maltose + Linear maltodextrin → D-Glucose  (cytosol)
   Genes: G-12578

781. _RXN_19947
   CPD0-971 → CPD0-1027  (cytosol)
   Genes: HS08717 or YPR184W

782. _32148_RXN
   Sucrose + H2O → Beta-D-fructose + D-Glucose  (cytosol)
   Genes: G-43901 or AT4G09510 or HS01688

783. _PHOSPHOKETOLASE_RXN
   Phosphate + D-Xylulose 5-phosphate → H2O + Glyceraldehyde 3-phosphate + Acetyl phosphate  (cytosol)
   Genes: G-9941 or G-9717 or G-9716

784. _RXN0_2382
   L-Serine + Indole → L-Tryptophan + H2O  (cytosol)
   Genes: G-234 or G-2603 or G-2622 or AT5G54810 or AT5G38530 or EG11025

785. _TRYPTOPHAN__TRNA_LIGASE_RXN
   L-Tryptophan + TRNA(Trp) + ATP ⇌ AMP + Diphosphate + L-Tryptophanyl-tRNA(Trp)  (cytosol)
   Genes: EG11030

786. _CHORISMATEMUT_RXN
   Chorismate → Prephenate  (cytosol)
   Genes: G-279 or G-286 or AT3G29200 or AT5G10870 or AT1G69370 or G-12215 or EG11039 or EG10707

787. _PREPHENATEDEHYDRAT_RXN
   PROTON + Prephenate → 2-oxo-3-phenylpropanoate + H2O + CO2  (cytosol)
   Genes: G-287 or G-14927 or EG10707

788. _PREPHENATEDEHYDROG_RXN
   Prephenate + Nicotinamide adenine dinucleotide → 3-(4-Hydroxyphenyl)pyruvate + CO2 + Nicotinamide adenine dinucleotide - reduced  (cytosol)
   Genes: G-16085 or EG11039

789. _ISOCHORSYN_RXN
   Chorismate ⇌ Isochorismate  (cytosol)
   Genes: AT1G74710 or G-1662 or G-10531 or G-10532 or VC0773 or G-11711 or G-11718 or EG12362 or EG10261

790. _ISOCHORMAT_RXN
   H2O + Isochorismate → Pyruvate + 2,3-Dihydro-2,3-dihydroxybenzoate  (cytosol)
   Genes: G-10614 or VC0771 or EG10260

791. _DHBDEHYD_RXN
   2,3-Dihydro-2,3-dihydroxybenzoate + Nicotinamide adenine dinucleotide → 2,3-Dihydroxybenzoate + Nicotinamide adenine dinucleotide - reduced + PROTON  (cytosol)
   Genes: G-10616 or VC0774 or EG10259

792. _RXN_12345
   Chorismate → 3-[(1-carboxylatovinyl)oxy]benzoate + H2O  (cytosol)
   Genes: G-12801 or G-17743 or G-11332

793. _CHORPYRLY_RXN
   Chorismate → 4-Hydroxybenzoate + Pyruvate  (cytosol)
   Genes: G-17958 or G-34507 or G-44338 or G185E-7203 or G-55295 or G-58116 or G-58118 or EG11369

794. _RXN_9222
   All-trans-Heptaprenyl diphosphate + 4-Hydroxybenzoate → 3-[(2E,6E,10E,14E,18E,22E)-3,7,11,15,19,23,27-heptamethyloctacosa-2,6,10,14,18,22,26-heptaen-1-yl]-4-hydroxybenzoic acid + Diphosphate  (cytosol)

795. _RXN_9223
   PROTON + 3-[(2E,6E,10E,14E,18E,22E)-3,7,11,15,19,23,27-heptamethyloctacosa-2,6,10,14,18,22,26-heptaen-1-yl]-4-hydroxybenzoic acid → 2-[(2E,6E,10E,14E,18E,22E)-3,7,11,15,19,23,27-heptamethyloctacosa-2,6,10,14,18,22,26-heptaen-1-yl]phenol + CO2  (cytosol)

796. _RXN_9224
   2-[(2E,6E,10E,14E,18E,22E)-3,7,11,15,19,23,27-heptamethyloctacosa-2,6,10,14,18,22,26-heptaen-1-yl]phenol + O2 + Nicotinamide adenine dinucleotide phosphate - reduced + PROTON → 2-heptaprenyl-6-hydroxyphenol + H2O + Nicotinamide adenine dinucleotide phosphate  (cytosol)

797. _25139_RXN
   (2E,6E,10E,14E,18E,22E,26E,30E)-3,7,11,15,19,23,27,31,35-nonamethylhexatriaconta-2,6,10,14,18,22,26,30,34-nonaen-1-yl trihydrogen diphosphate + 4-Hydroxybenzoate → 3-nonaprenyl-4-hydroxybenzoic acid + Diphosphate  (cytosol)
   Genes: G-10583 or AT4G23660 or G-14898

798. _RXN_9238
   3-nonaprenyl-4-hydroxybenzoic acid + PROTON → 2-[(2E,6E,10E,14E,18E,22E,26E,30E)-3,7,11,15,19,23,27,31,35-nonamethylhexatriaconta-2,6,10,14,18,22,26,30,34-nonaen-1-yl]phenol + CO2  (cytosol)

799. _RXN_9239
   2-[(2E,6E,10E,14E,18E,22E,26E,30E)-3,7,11,15,19,23,27,31,35-nonamethylhexatriaconta-2,6,10,14,18,22,26,30,34-nonaen-1-yl]phenol + O2 + Nicotinamide adenine dinucleotide phosphate - reduced + PROTON → 2-nonaprenyl-6-hydroxyphenol + H2O + Nicotinamide adenine dinucleotide phosphate  (cytosol)
   Genes: G-55023

800. _RXN_9230
   All trans Decaprenyl diphosphate + 4-Hydroxybenzoate → 3-Decaprenyl-4-hydroxybenzoate + Diphosphate  (cytosol)
   Genes: HS10617 or G-55025 or HS04454

801. _RXN_9231
   PROTON + 3-Decaprenyl-4-hydroxybenzoate → 2-[(2E,6E,10E,14E,18E,22E,26E,30E,34E)-3,7,11,15,19,23,27,31,35,39-decamethyltetraconta-2,6,10,14,18,22,26,30,34,38-decaen-1-yl]phenol + CO2  (cytosol)
   Genes: G-55026

802. _RXN_9232
   2-[(2E,6E,10E,14E,18E,22E,26E,30E,34E)-3,7,11,15,19,23,27,31,35,39-decamethyltetraconta-2,6,10,14,18,22,26,30,34,38-decaen-1-yl]phenol + O2 + Nicotinamide adenine dinucleotide phosphate - reduced + PROTON → 2-decaprenyl-6-hydroxyphenol + H2O + Nicotinamide adenine dinucleotide phosphate  (cytosol)
   Genes: G-55029

803. _4_HYDROXYBENZOATE_3_MONOOXYGENASE_RXN
   4-Hydroxybenzoate + O2 + Nicotinamide adenine dinucleotide phosphate - reduced + PROTON → 3,4-Dihydroxybenzoate + H2O + Nicotinamide adenine dinucleotide phosphate  (cytosol)
   Genes: G-8966 or G-8990 or G-11258 or G-58114 or G-58121

804. _PROTOCATECHUATE_34_DIOXYGENASE_RXN
   O2 + 3,4-Dihydroxybenzoate → 2 PROTON + Cis,cis-Butadiene-1,2,4-tricarboxylate  (cytosol)
   Genes: G-2286 or G-2285 or G-10854 or G-10853

805. _2739_RXN
   Hpr-Histidine + Phosphoenolpyruvate → Pyruvate + Hpr-pi-phospho-L-histidines  (cytosol)
   Genes: EG10789

806. _H2PTEROATESYNTH_RXN
   6-hydroxymethyl-dihydropterin pyrophosphate + 4-Aminobenzoate → 4-{[(2-amino-4-oxo-3,4,7,8-tetrahydropteridin-6-yl)methyl]amino}benzoate + Diphosphate  (cytosol)
   Genes: G-6819 or G-34502 or EG50011

807. _GLUTAMIDOTRANS_RXN
   5-[(5-phospho-1-deoxyribulos-1-ylamino)methylideneamino]-1-(5-phosphoribosyl)imidazole-4-carboxamide + L-Glutamine → PROTON + L-Glutamate + D-erythro-1-(Imidazol-4-yl)glycerol 3-phosphate + 5-Amino-1-(5-Phospho-D-ribosyl)imidazole-4-carboxamide  (cytosol)
   Genes: EG10450 or EG10448 or AT4G26900 or G-219 or G-220

808. _IMIDPHOSDEHYD_RXN
   D-erythro-1-(Imidazol-4-yl)glycerol 3-phosphate → 3-(Imidazol-4-yl)-2-oxopropyl phosphate + H2O  (cytosol)
   Genes: G-211 or AT3G22425 or EG10445

809. _PRPPAMIDOTRANS_RXN
   5-Phospho-alpha-D-ribose 1-diphosphate + L-Glutamine + H2O → 5-Phospho-beta-D-ribosylamine + Diphosphate + L-Glutamate  (cytosol)
   Genes: YMR300C or HS05157 or EG10794

810. _GLYRIBONUCSYN_RXN
   5-Phospho-beta-D-ribosylamine + ATP + Glycine ⇌ PROTON + ADP + Phosphate + N1-(5-Phospho-D-ribosyl)glycinamide  (cytosol)
   Genes: YGL234W or HS08358 or EG10792

811. _GLUTAMINE__TRNA_LIGASE_RXN
   TRNA(Gln) + L-Glutamine + ATP ⇌ L-Glutaminyl-tRNA(Gln) + Diphosphate + AMP  (cytosol)
   Genes: G-10742 or EG10390

812. _RXN_19342
   cob(II)inamide + a ⇌ [corrinoid adenosyltranferase]-cob(II)inamide  (cytosol)
   Genes: G-10061 or G-11346

813. _RXN_19338
   2 [corrinoid adenosyltranferase]-cob(II)inamide + Flavin adenine dinucleotide reduced ⇌ 2 [corrinoid adenosyltranferase]-cob(I)inamide + Flavin adenine dinucleotide oxidized + 2 PROTON  (cytosol)
   Genes: G-10061 or G-11346

814. _RXN_19343
   2 ATP + 2 [corrinoid adenosyltranferase]-cob(I)inamide → 2 5'-deoxy-5'-adenosylcobinamide + 2 a + 2 Inorganic triphosphate  (cytosol)
   Genes: G-10061 or G-11346

815. _ASPARTATEKIN_RXN
   1-deoxy-1-(N6-lysino)-D-fructose + ATP → 4-Phospho-L-aspartate + ADP  (cytosol)
   Genes: G-55014 or G-4962 or G-4961 or G-5062 or G-5061 or G-5063 or AT3G02020 or G-58240 or BSU16760 or EG10590 or EG10998 or EG10550

816. _ASPARTATE_SEMIALDEHYDE_DEHYDROGENASE_RXN
   4-Phospho-L-aspartate + Nicotinamide adenine dinucleotide phosphate - reduced + PROTON ⇌ L-Aspartate 4-semialdehyde + Phosphate + Nicotinamide adenine dinucleotide phosphate  (cytosol)
   Genes: G-55013 or G-5064 or AT1G14810 or G-12137 or G-58241 or EG10088

817. _RXN_11565
   L-Aspartate 4-semialdehyde + 1,3-DIAMINOPROPANE + Nicotinamide adenine dinucleotide phosphate - reduced + PROTON → (2S)-2-ammonio-4-[(3-ammoniopropyl)ammonio]butanoate + Nicotinamide adenine dinucleotide phosphate + H2O  (cytosol)
   Genes: G-12133 or G-55123

818. _RXN_9380
   PROTON + (2S)-2-ammonio-4-[(3-ammoniopropyl)ammonio]butanoate → 1,7-diamino-4-azaheptane + CO2  (cytosol)
   Genes: G-10629 or G-12134 or G-12136

819. _HOMOSERDEHYDROG_RXN
   L-Aspartate 4-semialdehyde + Nicotinamide adenine dinucleotide - reduced + PROTON ⇌ L-Homoserine + Nicotinamide adenine dinucleotide  (cytosol)
   Genes: EG10590 or EG10998

820. _HOMOSERKIN_RXN
   L-Homoserine + ATP → PROTON + O-Phospho-L-homoserine + ADP  (cytosol)
   Genes: G-80660 or G-1361 or G-11197 or EG10999

821. _THRESYN_RXN
   O-Phospho-L-homoserine + H2O → Phosphate + L-Threonine  (cytosol)
   Genes: G-11198 or EG11000

822. _RXN_15122
   L-Threonine → (2Z)-2-aminobut-2-enoic acid + H2O + PROTON  (cytosol)
   Genes: HS05952 or HS06616 or EG10990 or EG10493

823. _RXN_15121
   (2Z)-2-aminobut-2-enoic acid → 2-iminiobutanoate  (cytosol)
   Genes: HS05952 or HS06616 or EG10990 or EG10493 or G-44600 or G-6564 or YAL012W or EG10582 or HS04050

824. _RXN_15123
   2-iminiobutanoate + H2O + PROTON → 2-Oxobutanoate + Ammonia  (cytosol)
   Genes: STM4458

825. _THREONINE__TRNA_LIGASE_RXN
   TRNA(Thr) + L-Threonine + ATP ⇌ L-Threonyl-tRNA(Thr) + Diphosphate + AMP  (cytosol)
   Genes: EG11001

826. _RXN_8626
   L-Threonine + ATP ⇌ L-Threonine O-3-phosphate + ADP + PROTON  (cytosol)
   Genes: G-80557 or G-80556 or G-10070

827. _41181_RXN
   L-Threonine O-3-phosphate + PROTON → D-1-Aminopropan-2-ol O-phosphate + CO2  (cytosol)
   Genes: G-9854 or G-500 or G-80556

828. _L_ASPARTATE_OXID_RXN
   1-deoxy-1-(N6-lysino)-D-fructose + O2 → PROTON + Iminoaspartate + Hydrogen peroxide  (cytosol)
   Genes: AT5G14760 or EG10631

829. _ASPARTATE__TRNA_LIGASE_RXN
   TRNA(Asp) + 1-deoxy-1-(N6-lysino)-D-fructose + ATP ⇌ L-Aspartyl-tRNA(Asp) + Diphosphate + AMP  (cytosol)
   Genes: G-10740 or G-10741 or EG10097

830. _ASPDECARBOX_RXN
   PROTON + 1-deoxy-1-(N6-lysino)-D-fructose → Beta-Alanine + CO2  (cytosol)
   Genes: G-9457 or EG11747

831. _ASNSYNA_RXN
   ATP + 1-deoxy-1-(N6-lysino)-D-fructose + Ammonia ⇌ Diphosphate + AMP + L-Asparagine + PROTON  (cytosol)
   Genes: EG10092 or EG10091

832. _ASPARAGINE__TRNA_LIGASE_RXN
   TRNA(Asn) + L-Asparagine + ATP ⇌ L-Asparaginyl-tRNA(Asn) + Diphosphate + AMP  (cytosol)
   Genes: G-10743 or EG10094

833. _ASPARTATE_RACEMASE_RXN
   1-deoxy-1-(N6-lysino)-D-fructose ⇌ Asp D  (cytosol)
   Genes: G-11869

834. _TYROSINE__TRNA_LIGASE_RXN
   TRNA(Tyr) + L-Tyrosine + ATP ⇌ L-Tyrosyl-tRNA(Tyr) + Diphosphate + AMP  (cytosol)
   Genes: EG11043

835. _PHENYLALANINE__TRNA_LIGASE_RXN
   TRNA(Phe) + L-Phenylalanine + ATP ⇌ L-Phenylalanyl-tRNA(Phe) + Diphosphate + AMP  (cytosol)
   Genes: EG10710 or EG10709

836. _VALINE__TRNA_LIGASE_RXN
   TRNA(Val) + L-Valine + ATP ⇌ L-Valyl-tRNA(Val) + Diphosphate + AMP  (cytosol)
   Genes: EG11067

837. _RXN_13179
   O-Phospho-4-hydroxy-L-threonine + Nicotinamide adenine dinucleotide ⇌ 1-Amino-3-(phosphohydroxy)propan-2-one + CO2 + Nicotinamide adenine dinucleotide - reduced  (cytosol)
   Genes: EG10691

838. _41186_RXN
   PROTON + L-2,4-Diaminobutanoate → 1,3-DIAMINOPROPANE + CO2  (cytosol)
   Genes: G-11912 or G-9 or G-12135 or G-58272

839. _RXN_15004
   LysW-L-ornithine + H2O → Ornithine + LysW-C-Terminal-L-Glutamate  (cytosol)
   Genes: G-17816

840. _ORNITHINE_RACEMASE_RXN
   Ornithine ⇌ Orn D  (cytosol)
   Genes: G-11574 or G-58279

841. _ORNMUTST_RXN
   Orn D ⇌ (2R,4S)-2,4-diaminopentanoate  (cytosol)
   Genes: G-9592 or G-9593

842. _24_DIAMINOPENTANOATE_DEHYDROGENASE_RXN
   (2R,4S)-2,4-diaminopentanoate + H2O + Nicotinamide adenine dinucleotide ⇌ (2R)-2-amino-4-oxopentanoate + Ammonia + Nicotinamide adenine dinucleotide - reduced + PROTON  (cytosol)
   Genes: G-11571

843. _AKPTHIOL_RXN
   Coenzyme A + (2R)-2-amino-4-oxopentanoate → Acetyl-CoA + D-Alanine  (cytosol)
   Genes: G-11572 or G-11573

844. _DALADALALIG_RXN
   ATP + 2 D-Alanine ⇌ ADP + D-Alanyl-D-alanine + PROTON + Phosphate  (cytosol)
   Genes: G185E-7236 or G-11847 or EG10214 or EG10213

845. _RXN0_5227
   CPD0-1082 + H2O ⇌ (2S,6R)-2-azaniumyl-6-{[(4R)-4-{[(2S)-2-azaniumylpropanoyl]amino}-4-carboxylatobutanoyl]amino}heptanedioate + D-Alanine  (cytosol)
   Genes: G-55110 or G7147 or G6621

846. _RXN_18014
   ATP + D-Alanine + D-alanine-carrier-protein ⇌ D-Ala-DltC + AMP + Diphosphate  (cytosol)
   Genes: G-44720 or G-44690 or BSU38500 or G-44671 or G-63040

847. _RXN0_5114
   O-Phospho-L-serine + H2O → L-Serine + Phosphate  (cytosol)
   Genes: AT1G18640 or HS07370 or EG10727 or EG11934 or EG10945

848. _SERINE__TRNA_LIGASE_RXN
   TRNA(Ser) + L-Serine + ATP ⇌ L-Seryl-tRNA(Ser) + Diphosphate + AMP  (cytosol)
   Genes: G-11404 or EG10947

849. _RXN_961
   D-Ribulose 1,5-bisphosphate + O2 → 2-Phosphoglycolate + 3-Phospho-D-glycerate + 2 PROTON  (cytosol)
   Genes: AT5G38430 or AT1G67090 or AT5G38410 or ATCG00490 or AT5G38420 or G-526 or G-527

850. _GPH_RXN
   2-Phosphoglycolate + H2O → Glycolate + Phosphate  (cytosol)
   Genes: AT5G47760 or AT5G36790 or AT5G36700 or EG10727 or EG11871

851. _RXN_969
   Glycolate + O2 → Glyoxylate + Hydrogen peroxide  (cytosol)
   Genes: AT3G14420

852. _PRPPSYN_RXN
   D-Ribose 5-phosphate + ATP ⇌ PROTON + 5-Phospho-alpha-D-ribose 1-diphosphate + AMP  (cytosol)
   Genes: G-157 or HS07410 or HS02317 or HS11931 or EG10774

853. _ATPPHOSPHORIBOSYLTRANS_RXN
   ATP + 5-Phospho-alpha-D-ribose 1-diphosphate → 1-(5-Phosphoribosyl)-ATP + Diphosphate  (cytosol)
   Genes: G-216 or AT1G58080 or AT1G09795 or EG10449

854. _HISTPRATPHYD_RXN
   1-(5-Phosphoribosyl)-ATP + H2O ⇌ 1-(5-Phosphoribosyl)-AMP + Diphosphate + PROTON  (cytosol)
   Genes: G-80664 or G-217 or AT1G31860 or EG10451

855. _HISTCYCLOHYD_RXN
   1-(5-Phosphoribosyl)-AMP + H2O ⇌ 1-(5-Phosphoribosyl)-5-[(5-phosphoribosylamino)methylideneamino]imidazole-4-carboxamide  (cytosol)
   Genes: G-217 or AT1G31860 or EG10451

856. _PRIBFAICARPISOM_RXN
   1-(5-Phosphoribosyl)-5-[(5-phosphoribosylamino)methylideneamino]imidazole-4-carboxamide ⇌ 5-[(5-phospho-1-deoxyribulos-1-ylamino)methylideneamino]-1-(5-phosphoribosyl)imidazole-4-carboxamide  (cytosol)
   Genes: G-218 or AT2G36230 or EG10444

857. _OROPRIBTRANS_RXN
   5-Phospho-alpha-D-ribose 1-diphosphate + Orotate ⇌ Orotidine 5'-phosphate + Diphosphate  (cytosol)
   Genes: AT3G54470 or BSU15560 or YML106W or YMR271C or EG10808

858. _OROTPDECARB_RXN
   PROTON + Orotidine 5'-phosphate → CO2 + UMP  (cytosol)
   Genes: AT3G54470 or BSU15550 or YEL021W or EG10809

859. _URACIL_PRIBOSYLTRANS_RXN
   5-Phospho-alpha-D-ribose 1-diphosphate + Uracil → Diphosphate + UMP  (cytosol)
   Genes: YHR128W or AT3G53900 or EG11332

860. _F16BDEPHOS_RXN
   1,6-di-O-phosphono-beta-D-fructofuranose + H2O → Beta-D-Fructose 6-phosphate + Phosphate  (cytosol)
   Genes: G-405 or G-11888 or AT1G43670 or AT3G54050-WS or HS09189 or HS05462 or EG10727 or EG11239 or EG11245 or EG11517 or EG10283

861. _RXN1G_499
   Behenoyl-ACPs + Malonyl-CoA + PROTON ⇌ 3-oxo-lignoceroyl-ACPs + CO2 + Coenzyme A  (cytosol)
   Genes: G185E-6762

862. _RXN1G_508
   3-oxo-lignoceroyl-ACPs + Nicotinamide adenine dinucleotide phosphate - reduced + PROTON ⇌ R-3-hydroxylignoceroyl-ACPs + Nicotinamide adenine dinucleotide phosphate  (cytosol)
   Genes: G185E-6762

863. _RXN1G_517
   R-3-hydroxylignoceroyl-ACPs ⇌ a trans-tetracos-2-enoyl-[acp] + H2O  (cytosol)
   Genes: G185E-6762

864. _RXN1G_526
   a trans-tetracos-2-enoyl-[acp] + Nicotinamide adenine dinucleotide - reduced + PROTON ⇌ Lignoceroyl-ACPs + Nicotinamide adenine dinucleotide  (cytosol)
   Genes: G185E-6762

865. _SAMDECARB_RXN
   (S)-S-adenosyl-L-methionine + PROTON → CO2 + S-Adenosylmethioninamine  (cytosol)
   Genes: G-8991 or HS04667 or YOL052C or EG10962

866. _RXN_10622
   Cyclic de-hypoxanthine futalosine ⇌ 1,4-dihydroxy-6-naphthoate + entidad molecular  (cytosol)
   Genes: G-11333 or G-17742

867. _RXN_10623
   PROTON + All-trans-Octaprenyl diphosphate + 1,4-dihydroxy-6-naphthoate → 2-Demethylmenaquinol 8 + Diphosphate + CO2  (cytosol)

868. _RXN1G_72
   a cis-delta5-3-oxo-C24:1-[acp] + Nicotinamide adenine dinucleotide phosphate - reduced + PROTON ⇌ a cis-delta5-3-hydroxyC24:1-[acp] + Nicotinamide adenine dinucleotide phosphate  (cytosol)
   Genes: G185E-5667

869. _RXN1G_27
   a cis-delta5-3-hydroxyC24:1-[acp] ⇌ a trans-delta2-cis-delta5-C24:2-[acp] + H2O  (cytosol)
   Genes: G185E-4778 or G185E-4777

870. _RXN1G_171
   a trans-delta2-cis-delta5-C24:2-[acp] + Nicotinamide adenine dinucleotide - reduced + PROTON ⇌ a cis-delta5-C24:1-[acp] + Nicotinamide adenine dinucleotide  (cytosol)
   Genes: G185E-5668

871. _RXN1G_488
   a trans-docos-2-enoyl-[acp] + Nicotinamide adenine dinucleotide - reduced + PROTON ⇌ Behenoyl-ACPs + Nicotinamide adenine dinucleotide  (cytosol)
   Genes: G185E-6762

872. _RXN_16380
   Octadecanoate (n-C18:0) + Coenzyme A + ATP ⇌ Stearoyl-CoA (n-C18:0CoA) + AMP + Diphosphate  (cytosol)

873. _BM_FAME
   1.5e-06 Octadecanoate (n-C18:0) → FAME  (cytosol)

874. _LIPIDXSYNTHESIS_RXN
   H2O + UDP-2,3-bis(3-hydroxytetradecanoyl)glucosamine → 2 PROTON + 2,3-Bis(3-hydroxytetradecanoyl)-beta-D-glucosaminyl 1-phosphate + UMP  (cytosol)
   Genes: G-55034 or G-55035 or EG12666

875. _LIPIDADISACCHARIDESYNTH_RXN
   2,3-Bis(3-hydroxytetradecanoyl)-beta-D-glucosaminyl 1-phosphate + UDP-2,3-bis(3-hydroxytetradecanoyl)glucosamine ⇌ PROTON + Lipid A Disaccharide + UDP  (cytosol)
   Genes: EG10546

876. _TETRAACYLDISACC4KIN_RXN
   Lipid A Disaccharide + ATP ⇌ PROTON + 2,3,2'3'-Tetrakis(beta-hydroxymyristoyl)-D-glucosaminyl-1,6-beta-D-glucosamine 1,4'-bisphosphate + ADP  (cytosol)
   Genes: EG11409

877. _UDPACYLGLCNACDEACETYL_RXN
   UDP-3-O-(3-hydroxytetradecanoyl)-N-acetylglucosamine + H2O → UDP-3-O-[(3R)-3-hydroxytetradecanoyl]-alpha-D-glucosamine + Acetate  (cytosol)
   Genes: EG10265

878. _R321_RXN
   Precorrin 3 A + O2 + Nicotinamide adenine dinucleotide - reduced + PROTON ⇌ Precorrin 3B + H2O + Nicotinamide adenine dinucleotide  (cytosol)
   Genes: G-510 or G-11340

879. _RXN1G_3667
   a trans-delta20-39-oxo-40-methyl-C60:1-[acp] ⇌ a trans-keto-C61-meroacyl-[acp]  (cytosol)
   Genes: G185E-4635

880. _12153_RXN
   4-Hydroxyphenylacetaldehyde + Nicotinamide adenine dinucleotide + H2O → 2 PROTON + Nicotinamide adenine dinucleotide - reduced + 4 Hydroxyphenylacetic acid  (cytosol)
   Genes: G-17925

881. _RXN_8505
   4 Hydroxyphenylacetic acid + O2 + Flavin adenine dinucleotide reduced → PROTON + 3-4-Dihydroxyphenylacetate + H2O + Flavin adenine dinucleotide oxidized  (cytosol)
   Genes: G-2001

882. _RXN0_6710
   5-phosphonato-alpha-D-ribose cyclic-1,2-phosphate + H2O → PROTON + 1,5-di-O-phosphonato-alpha-D-ribofuranose  (cytosol)
   Genes: G-44622 or EG10725

883. _RXN_16204
   P-Cresol + 2 Azurinox + H2O ⇌ 4-Hydroxy-benzyl alcohol + 2 PROTON + 2 Azurinred  (cytosol)
   Genes: G-44167 or G-44168

884. _RXN_16205
   4-Hydroxy-benzyl alcohol + 2 Azurinox ⇌ 4-Hydroxybenzaldehyde + 2 PROTON + 2 Azurinred  (cytosol)
   Genes: G-44167 or G-44168

885. _HYDROXYBENZALDEHYDE_OXIDATION_NADP_RXN
   4-Hydroxybenzaldehyde + Nicotinamide adenine dinucleotide phosphate + H2O → 4-Hydroxybenzoate + Nicotinamide adenine dinucleotide phosphate - reduced + 2 PROTON  (cytosol)
   Genes: G-1725 or G-44179

886. _PTAALT_RXN
   Propanoyl-CoA + Phosphate ⇌ Propanoyl phosphate + Coenzyme A  (cytosol)
   Genes: STM2047 or EG20173

887. _PROPKIN_RXN
   ADP + Propanoyl phosphate → ATP + CH3-CH2-COO(-)  (cytosol)
   Genes: STM2057 or EG10027 or EG11172

888. _12113_RXN
   3-Phospho-D-glyceroyl phosphate + Nicotinamide adenine dinucleotide phosphate - reduced + PROTON → Glyceraldehyde 3-phosphate + Phosphate + Nicotinamide adenine dinucleotide phosphate  (cytosol)
   Genes: AT3G26650

889. _RXN0_6575
   PROTON + 6-carboxy-5,6,7,8-tetrahydropterin → 7-deaza-7-carboxyguanine + Ammonia  (cytosol)
   Genes: BSU13740

890. _RXN_12093
   7-deaza-7-carboxyguanine + Ammonia + ATP ⇌ PROTON + 7-cyano-7-carbaguanine + ADP + Phosphate + H2O  (cytosol)
   Genes: BSU13720 or G6245

891. _RXN0_4022
   7-cyano-7-carbaguanine + 2 Nicotinamide adenine dinucleotide phosphate - reduced + 3 PROTON ⇌ 7-aminomethyl-7-deazaguanine + 2 Nicotinamide adenine dinucleotide phosphate  (cytosol)
   Genes: G7452

892. _RXN0_1321
   Guanine34-in-tRNAs + 7-aminomethyl-7-deazaguanine ⇌ a 7-aminomethyl-7-deazaguanine at position 34 of a tRNA containing GUN anticodon + Guanine  (cytosol)
   Genes: G12WB-2962 or EG10996

893. _DIAMINOPIMEPIM_RXN
   LL-2,6-Diaminoheptanedioate → Meso-2,6-Diaminoheptanedioate  (cytosol)
   Genes: G-4881 or G-5086 or EG10209

894. _DIAMINOPIMDECARB_RXN
   Meso-2,6-Diaminoheptanedioate + PROTON → L-Lysine + CO2  (cytosol)
   Genes: G-5081 or AT3G14390 or AT5G11880 or EG10549

895. _LYSINE_23_AMINOMUTASE_RXN
   L-Lysine → (3S)-3,6-Diaminohexanoate  (cytosol)
   Genes: G-9484 or G-10292

896. _BETA_LYSINE_56_AMINOMUTASE_RXN
   (3S)-3,6-Diaminohexanoate ⇌ (3S,5S)-3,5-diaminocaproic acid  (cytosol)
   Genes: G-9489 or G-9488 or G-10294 or G-10293

897. _14111_RXN
   (3S,5S)-3,5-diaminocaproic acid + Nicotinamide adenine dinucleotide + H2O → PROTON + (5S)-5-amino-3-oxohexanoic acid + Ammonia + Nicotinamide adenine dinucleotide - reduced  (cytosol)
   Genes: G-10291

898. _LYSINE__TRNA_LIGASE_RXN
   L-Lysine + TRNA(Lys) + ATP ⇌ L-Lysine-tRNA (Lys) + Diphosphate + AMP  (cytosol)
   Genes: EG10553 or EG10552

899. _LYSDECARBOX_RXN
   L-Lysine + PROTON → 1,5-Diaminopentane + CO2  (cytosol)
   Genes: G-9554 or SCO2782 or G-11637 or G-11647 or G6094 or EG10131

900. _DIAMINOPIMELATE_DEHYDROGENASE_RXN
   (2S)-2-amino-6-oxoheptanedioic acid + Ammonia + Nicotinamide adenine dinucleotide phosphate - reduced + PROTON ⇌ Meso-2,6-Diaminoheptanedioate + Nicotinamide adenine dinucleotide phosphate + H2O  (cytosol)
   Genes: G-5087 or G-5101

901. _RXN_7746
   PROTON + (2S)-2-methyl-3-oxobutanedioic acid → 2-Oxobutanoate + CO2  (cytosol)